One subsystem of filtered-Reactions.tbl (DriesClose/Validation-PaRMMoSaHN), a genome-scale metabolic model of an organism or community that the file does not name: 6 reactions and 4 genes.

- H2O + L-Glutamine -> NH3 + L-Glutamate in the cytosol. L-Glutamine amidohydrolase (EC 3.5.1.38, 3.5.1.2), encoded by KMAKEL_18050.
- ATP + L-Glutamate <-> ADP + L-Glutamyl 5-phosphate in the cytosol. ATP:L-glutamate 5-phosphotransferase (EC 2.7.2.11), encoded by KMAKEL_19090.
- H+ + NADPH + L-Glutamyl 5-phosphate -> Phosphate + NADP + L-Glutamate5-semialdehyde in the cytosol. L-glutamate-5-semialdehyde:NADP+ 5-oxidoreductase (phosphorylating) (EC 1.2.1.41), encoded by KMAKEL_19105.
- Carbamoylphosphate + Ornithine -> H+ + Phosphate + Citrulline in the cytosol. Carbamoyl-phosphate:L-ornithine carbamoyltransferase (EC 2.1.3.3), encoded by KMAKEL_07565.
- H2O + D-Glutamine -> NH3 + D-Glutamate in the cytosol. D-Glutamine amidohydrolase (EC 3.5.1.38, 3.5.1.2), encoded by KMAKEL_18050.
- NADPH + L-Glutamyl 1-phosphate -> Phosphate + NADP + L-Glutamate1-semialdehyde in the cytosol. (S)-4-Amino-5-oxopentanoate:NADP+ 5-oxidoreductase (EC 1.2.1.41), encoded by KMAKEL_19105.

Subsystem: L-citrulline biosynthesis